One subsystem of BF_SR (itsamit/BovineGut), a genome-scale metabolic model of an organism or community that the file does not name: 17 reactions and 22 genes.
The model file names no subsystems; reactions are grouped by the subsystem or pathway that their identifiers have in BiGG, VMH, KEGG or MetaCyc, so a group may be only a fragment of its pathway.

1. phosphate oxaloacetate carboxy lyase adding phosphatephosphoenolpyruvate forming, EC 4.1.1.31
   Phosphate + Oxaloacetate + H+ ⇌ H2O + CO2 + Phosphoenolpyruvate  (c0sr)
   Genes: fig|6666666.1104745.peg.189

2. oxaloacetate carboxy lyase pyruvate forming, EC 1.1.1.38, 1.1.1.40, 4.1.1.112
   Oxaloacetate + H+ → CO2 + Pyruvate  (c0sr)
   Genes: fig|6666666.1104745.peg.561

3. (S)-Lactate:ferricytochrome-c 2-oxidoreductase, EC 1.1.2.3
   2 Cytochrome c3+ + L-Lactate ⇌ 2 Cytochrome c2+ + Pyruvate + 2 H+  (c0sr)
   Genes: fig|6666666.1104745.peg.2504 or fig|6666666.1104745.peg.2141

4. Acetyl-CoA:formate C-acetyltransferase, EC 2.3.1.54
   Acetyl-CoA + Formate ⇌ CoA + Pyruvate  (c0sr)
   Genes: fig|6666666.1104745.peg.511 or fig|6666666.1104745.peg.510

5. (S)-Malate:NADP+ oxidoreductase(oxaloacetate-decarboxylating), EC 1.1.1.40
   NADP + L-Malate → NADPH + CO2 + Pyruvate  (c0sr)
   Genes: fig|6666666.1104745.peg.1935

6. S lactate acetaldehyde lyase formate forming, EC 4.1.2.36
   L-Lactate ⇌ Formate + Acetaldehyde  (c0sr)
   Genes: fig|6666666.1104745.peg.860 or fig|6666666.1104745.peg.2582

7. S Lactoylglutathione hydrolase, EC 3.1.2.6
   (R)-S-Lactoylglutathione + H2O → D-Lactate + GSH + H+  (c0sr)
   Genes: fig|6666666.1104745.peg.2918

8. S Lactoylglutathione methylglyoxal lyase isomerizing, EC 4.4.1.5
   (R)-S-Lactoylglutathione ⇌ GSH + 2-Oxopropanal  (c0sr)
   Genes: fig|6666666.1104745.peg.2471

9. phosphate oxaloacetate carboxy lyase adding phosphatephosphoenolpyruvate forming, EC 4.1.1.31
   Phosphate + Oxaloacetate + H+ ⇌ H2O + CO2 + Phosphoenolpyruvate  (c0bf)
   Genes: fig|6666666.1032887.peg.1392

10. ATP pyruvate phosphate phosphotransferase, EC 2.7.9.1
   ATP + Phosphate + Pyruvate ⇌ PPi + AMP + Phosphoenolpyruvate + 2 H+  (c0bf)
   Genes: fig|6666666.1032887.peg.971

11. oxaloacetate carboxy lyase pyruvate forming, EC 1.1.1.38, 1.1.1.40, 4.1.1.112
   Oxaloacetate + H+ → CO2 + Pyruvate  (c0bf)
   Genes: fig|6666666.1032887.peg.2330 or fig|6666666.1032887.peg.2331

12. ATP:pyruvate,water phosphotransferase, EC 2.7.9.2
   H2O + ATP + Pyruvate → Phosphate + AMP + Phosphoenolpyruvate + 3 H+  (c0bf)
   Genes: fig|6666666.1032887.peg.2158

13. (S)-Lactate:ferricytochrome-c 2-oxidoreductase, EC 1.1.2.3
   2 Cytochrome c3+ + L-Lactate ⇌ 2 Cytochrome c2+ + Pyruvate + 2 H+  (c0bf)
   Genes: fig|6666666.1032887.peg.116

14. Acetyl-CoA:formate C-acetyltransferase, EC 2.3.1.54
   Acetyl-CoA + Formate ⇌ CoA + Pyruvate  (c0bf)
   Genes: fig|6666666.1032887.peg.2820 or fig|6666666.1032887.peg.2819

15. diphosphate acetate phosphotransferase, EC 2.7.2.12
   PPi + Acetate ⇌ Phosphate + Acetylphosphate  (c0bf)
   Genes: fig|6666666.1032887.peg.2997

16. (S)-Malate:NADP+ oxidoreductase(oxaloacetate-decarboxylating), EC 1.1.1.40
   L-Malate + NADP → NADPH + CO2 + Pyruvate  (c0bf)
   Genes: fig|6666666.1032887.peg.2369

17. S lactate acetaldehyde lyase formate forming, EC 4.1.2.36
   L-Lactate ⇌ Formate + Acetaldehyde  (c0bf)
   Genes: fig|6666666.1032887.peg.3763

Subsystem: Pyruvate metabolism